Sulfur metabolism - Rhizobium rhizogenes K599
KEGG pathway aro00920
Organism: Rhizobium rhizogenes K599 (Prokaryotes > Bacteria > Alphaproteobacteria > Rhizobium)
The steps and any description are KEGG's general ones. This genome's genes are matched to them by orthology.
Class: Metabolism > Energy metabolism

Sulfur is an essential element for life and the metabolism of organic sulfur compounds plays an important role in the global sulfur cycle. Sulfur occurs in various oxidation states ranging from +6 in sulfate to -2 in sulfide (H2S). Sulfate reduction can occur in both an energy consuming assimilatory pathway and an energy producing dissimilatory pathway. The assimilatory pathway, which is found in a wide range of organisms, produces reduced sulfur compounds for the biosynthesis of S-containing amino acids and does not lead to direct excretion of sulfide. In the dissimilatory pathway, which is restricted to obligatory anaerobic bacterial and archaeal lineages, sulfate (or sulfur) is the terminal electron acceptor of the respiratory chain producing large quantities of inorganic sulfide. Both pathways start from the activation of sulfate by reaction with ATP to form adenylyl sulfate (APS). In the assimilatory pathway APS is converted to 3'-phosphoadenylyl sulfate (PAPS) and then reduced to sulfite, and sulfite is further reduced to sulfide by the assimilatory sulfite reductase. In the dissimilatory pathway APS is directly reduced to sulfite, and sulfite is further reduced to sulfide by the dissimilatory sulfite reductase. The capacity for oxidation of sulfur is quite widespread among bacteria and archaea, comprising phototrophs and chemolithoautotrophs. The SOX (sulfur-oxidation) system is a well-known sulfur oxidation pathway and is found in both photosynthetic and non-photosynthetic sulfur-oxidizing bacteria. Green sulfur bacteria and purple sulfur bacteria carry out anoxygenic photosynthesis with reduced sulfur compounds such as sulfide and elemental sulfur, as well as thiosulfate (in some species with the SOX system), as the electron donor for photoautotrophic growth. In some chemolithoautotrophic sulfur oxidizers (such as Thiobacillus denitrificans), it has been suggested that dissimilatory sulfur reduction enzymes operate in the reverse direction, forming a sulfur oxidation pathway from sulfite to APS and then to sulfate.

## Cysteine biosynthesis, serine => cysteine (module M00021, complete in this genome)
1) L-Serine => O-Acetyl-L-serine. L-Serine + Acetyl-CoA <=> O-Acetyl-L-serine + CoA (R00586, EC 2.3.1.30). Catalysed by serine O-acetyltransferase: cysE (B0909_05290).
2) O-Acetyl-L-serine + Hydrogen sulfide => L-Cysteine. O-Acetyl-L-serine + Hydrogen sulfide <=> L-Cysteine + Acetate (R00897, EC 2.5.1.47). Catalysed by cysteine synthase: B0909_07310, cysK (B0909_11905).

## Assimilatory sulfate reduction, sulfate => H2S (module M00176, partly present)
1) Sulfate <=> Adenylyl sulfate. ATP + Sulfate <=> Diphosphate + Adenylyl sulfate (R00529, EC 2.7.7.4). Catalysed by sulfate adenylyltransferase subunit 1: cysN (B0909_09390); sulfate adenylyltransferase subunit 2: cysD (B0909_09385).
2) Adenylyl sulfate => 3'-Phosphoadenylyl sulfate. Reaction R00509. No gene is listed for this step.
3) 3'-Phosphoadenylyl sulfate => Sulfite. Thioredoxin + 3'-Phosphoadenylyl sulfate <=> Thioredoxin disulfide + Sulfite + Adenosine 3',5'-bisphosphate (R02021, EC 1.8.4.8). Catalysed by phosphoadenosine phosphosulfate reductase: B0909_09380.
4) Sulfite <=> Hydrogen sulfide. Hydrogen sulfide + 3 NADP+ + 3 H2O <=> Sulfite + 3 NADPH + 3 H+ (R00858, EC 1.8.1.2). Catalysed by sulfite reductase (NADPH) flavoprotein alpha-component: B0909_12760; sulfite reductase (NADPH) hemoprotein beta-component: B0909_06265.

## Dimethylsulfoniopropionate (DMSP) degradation, demethylation pathway, DMSP => methanethiol (module M00990, partly present)
1) S,S-Dimethyl-beta-propiothetin => 3-(Methylthio)propanoate. Reaction R10333. No gene is listed for this step.
2) 3-(Methylthio)propanoate => 3-(Methylthio)propanoyl-CoA. ATP + 3-(Methylthio)propanoate + CoA <=> AMP + Diphosphate + 3-(Methylthio)propanoyl-CoA (R10820, EC 6.2.1.44). Catalysed by 3-(methylthio)propionyl---CoA ligase: B0909_13350.
3) 3-(Methylthio)propanoyl-CoA => 3-(Methylthio)acryloyl-CoA. 3-(Methylthio)propanoyl-CoA + Acceptor <=> 3-(Methylthio)acryloyl-CoA + Reduced acceptor (R11130, EC 1.3.99.41). Catalysed by 3-(methylsulfanyl)propanoyl-CoA dehydrogenase: B0909_09820, B0909_11150.
4) 3-(Methylthio)acryloyl-CoA => Methanethiol + Acetaldehyde. Reaction R10936. No gene is listed for this step.

## Further reactions
* 3'-Phosphoadenylyl sulfate => Adenylyl sulfate. 3'-Phosphoadenylyl sulfate + H2O <=> Adenylyl sulfate + Orthophosphate (R00508, EC 3.1.3.7). Catalysed by 3'(2'), 5'-bisphosphate nucleotidase: cysQ (B0909_00815).
* O-Succinyl-L-homoserine + Hydrogen sulfide => Succinate + L-Homocysteine. O-Succinyl-L-homoserine + Hydrogen sulfide <=> L-Homocysteine + Succinate (R01288, EC 2.5.1.-). Catalysed by O-succinylhomoserine sulfhydrylase: B0909_11290.
* Thiosulfate => Sulfite. Thiosulfate + Cyanide ion <=> Sulfite + Thiocyanate (R01931, EC 2.8.1.1). Catalysed by thiosulfate/3-mercaptopyruvate sulfurtransferase: B0909_21525, B0909_07320.
* L-Homoserine => O-Succinyl-L-homoserine. Succinyl-CoA + L-Homoserine <=> CoA + O-Succinyl-L-homoserine (R01777, EC 2.3.1.46). Catalysed by homoserine O-succinyltransferase/O-acetyltransferase: B0909_25635.
* Alkanesulfonate => Sulfite. Alkanesulfonate + Reduced FMN + Oxygen <=> Aldehyde + FMN + Sulfite + H2O (R07210, EC 1.14.14.5). Catalysed by alkanesulfonate monooxygenase: B0909_22490, B0909_21515.
* Methanesulfonic acid => Sulfite. Methanesulfonic acid + Reduced FMN + Oxygen <=> FMN + Sulfite + H2O + Formaldehyde (R10206, EC 1.14.14.34, 1.14.14.5). Catalysed by alkanesulfonate monooxygenase: B0909_22490, B0909_21515.

## Other genes on the map
* B0909_21110: sulfate ABC transporter substrate-binding protein [K02048]
* B0909_09370: sulfate ABC transporter substrate-binding protein [K23163]
* cysT (B0909_09365): sulfate ABC transporter permease subunit CysT [K02046]
* cysT (B0909_21115): sulfate ABC transporter permease subunit CysT [K02046]
* cysW (B0909_09360): sulfate ABC transporter permease subunit CysW [K02047]
* cysW (B0909_21120): sulfate ABC transporter permease subunit CysW [K02047]
* cysA (B0909_09355): sulfate ABC transporter ATP-binding protein [K02045; EC 7.3.2.3]
* cysA (B0909_21125): sulfate ABC transporter ATP-binding protein [K02045; EC 7.3.2.3]
* B0909_22485: ABC transporter [K15553]
* B0909_18230: aliphatic sulfonate ABC transporter substrate-binding protein [K15553]
* B0909_03590: aliphatic sulfonate ABC transporter substrate-binding protein [K15553]
* B0909_23245: hypothetical protein [K15553]
* B0909_18235: ABC transporter permease [K15554]
* B0909_17030: ABC transporter permease subunit [K15554]
* B0909_23255: ABC transporter permease [K15554]
* B0909_18240: ABC transporter ATP-binding protein [K15555; EC 7.6.2.14]
* B0909_17025: ABC transporter ATP-binding protein [K15555; EC 7.6.2.14]
* B0909_23250: ABC transporter ATP-binding protein [K15555; EC 7.6.2.14]

## Modules complete in this genome
* Cysteine biosynthesis, serine => cysteine (M00021)
